394935.39 (emmamglass/ProbioticsAndWomensHealth): Monoterpenoid biosynthesis
Organism: Chromobacterium haemolyticum
3 reactions and 1 gene.
The model file names no subsystems; reactions are grouped by the subsystem or pathway that their identifiers have in BiGG, VMH, KEGG or MetaCyc, so a group may be only a fragment of its pathway.

reaction | equation | compartment | EC | gene rule | PMID
(-)-Limonene,NADPH:oxygen oxidoreductase (6-hydroxylating) | Limonene + NADPH + O2 + H+ → (-)-trans-Carveol + H2O + NADP | cytosol | 1.14.13.48 | ag:AAC25032 | -
Carveol Dehydrogenase | NADP + (-)-trans-Carveol ⇌ Carvol + NADPH + H+ | cytosol | 1.1.1.243 | ag:AAC25032 | -
(-)-Limonene,NADPH:oxygen oxidoreductase (7-hydroxylating) | NADPH + O2 + H+ + Limonene → Perillyl alcohol + H2O + NADP | cytosol | 1.14.13.49 | ag:AAC25032 | -